Transport, mitochondrial membrane in Yarrowia lipolytica
Subsystem of Genome-scale model of Yarrowia lipolytica W29 (yhong075-sketch/iyali26_gem), a genome-scale metabolic model of Yarrowia lipolytica. It holds 9 reactions.

1. H2O transport, cytoplasm-mitochondrial membrane (R1665)
   H2O [cytoplasm] ⇌ H2O [mitochondrial membrane]
   Rhea 29667, 29668; MetaNetX MNXR98641

2. carbon dioxide transport, cytoplasm-mitochondrial membrane (R1666)
   CO2 [cytoplasm] ⇌ CO2 [mitochondrial membrane]
   Rhea 74891, 74892; MetaNetX MNXR96810

3. palmitoleoyl-CoA transport, cytoplasm-mitochondrial membrane (R1667)
   palmitoleoyl-CoA [cytoplasm] ⇌ palmitoleoyl-CoA [mitochondrial membrane]

4. oleoyl-CoA transport, cytoplasm-mitochondrial membrane (R1668)
   oleoyl-CoA [cytoplasm] ⇌ oleoyl-CoA [mitochondrial membrane]

5. palmitate transport, mitochondrial membrane-cytoplasm (R1669)
   palmitate [mitochondrial membrane] ⇌ palmitate [cytoplasm]

6. stearate transport, mitochondrial membrane-cytoplasm (R1670)
   stearate [mitochondrial membrane] ⇌ stearate [cytoplasm]

7. coenzyme A transport, mitochondrial membrane-cytoplasm (R1671)
   CoA [mitochondrial membrane] ⇌ CoA [cytoplasm]
   MetaNetX MNXR96815

8. diglyceride transport, mitochondrial membrane-cytoplasm (R1784)
   diglyceride [mitochondrial membrane] ⇌ diglyceride [cytoplasm]

9. linoleoyl-CoA transport, cytoplasm-mitochondrial membrane (R1880)
   linoleoyl-CoA [cytoplasm] ⇌ linoleoyl-CoA [mitochondrial membrane]
   MetaNetX MNXR104598